ubiquinol-10 biosynthesis (prokaryotic) in an organism or community that the file does not name
Subsystem of GCA_001729785.1 (dienerlab/2026_strain_course), a genome-scale metabolic model of an organism or community that the file does not name. It holds 12 reactions and 3 genes.

1. rxn03391, EC 2.1.1.201
   S-Adenosyl-L-methionine + 2-Hexaprenyl-6-methoxy-1,4-benzoquinone → H+ + S-Adenosyl-homocysteine + 2-Hexaprenyl-3-methyl-6-methoxy-1,4-benzoquinone  (cytosol)
   Genes: CP017183_1_201

2. S-adenosyl-L-methionine:3-(all-trans-octaprenyl)benzene-1,2-diol 2-O-methyltransferase, EC 2.1.1.222
   S-Adenosyl-L-methionine + 2-Octaprenyl-6-hydroxyphenol ⇌ H+ + S-Adenosyl-homocysteine + 2-Octaprenyl-6-methoxyphenol  (cytosol)
   Genes: CP017183_1_2929

3. S-adenosyl-L-methionine:2-nonaprenyl-3-methyl-5-hydroxy-6-methoxy-1,4-benzoquinone 3-O-methyltransferase, EC 2.1.1.64
   S-Adenosyl-L-methionine + 3-Demethylubiquinone-9 ⇌ S-Adenosyl-homocysteine + Ubiquinone-9  (cytosol)
   Genes: CP017183_1_2929

4. 5-demethylubiquinone-8 methyltransferase, EC 2.1.1.64
   S-Adenosyl-L-methionine + 2-Octaprenyl-3-methyl-5-hydroxy-6-methoxy-1,4-benzoquinol ⇌ H+ + S-Adenosyl-homocysteine + Ubiquinol-8  (cytosol)
   Genes: CP017183_1_2929

5. 3-demethylubiquinone-9 3-o-methyltransferase, EC 2.1.1.64
   S-Adenosyl-L-methionine + 2-Octaprenyl-3-methyl-5-hydroxy-6-methoxy-1,4-benzoquinone ⇌ H+ + S-Adenosyl-homocysteine + Ubiquinone-8  (cytosol)
   Genes: CP017183_1_2929

6. S-adenosyl-L-methionine:3-polyprenylcatechol 1-O-methyltransferase, EC 2.1.1.222
   S-Adenosyl-L-methionine + 3-Polyprenylcatechol ⇌ H+ + S-Adenosyl-homocysteine + 2-Polyprenyl-6-methoxyphenol  (cytosol)
   Genes: CP017183_1_2929

7. R08781, EC 2.1.1.64
   S-Adenosyl-L-methionine + 2-Polyprenyl-3-methyl-5-hydroxy-6-methoxy-1,4-benzoquinone ⇌ H+ + S-Adenosyl-homocysteine + Q  (cytosol)
   Genes: CP017183_1_2929

8. rxn03397_c0, EC 2.1.1.201
   S-Adenosyl-L-methionine + 2-Octaprenyl-6-methoxy-1,4-benzoquinone → H+ + S-Adenosyl-homocysteine + 2-Octaprenyl-3-methyl-6-methoxy-1,4-benzoquinone  (cytosol)
   Genes: CP017183_1_201

9. rxn03894, EC 2.5.1.39
   4-Hydroxybenzoate + all-trans-Hexaprenyl diphosphate → PPi + H+ + 3-Hexaprenyl-4-hydroxybenzoate  (cytosol)
   Genes: CP017183_1_286

10. solanesyl-diphosphate:4-hydroxybenzoate nonaprenyltransferase, EC 2.5.1.39
   4-Hydroxybenzoate + Solanesyl diphosphate → PPi + H+ + Nonaprenyl-4-hydroxybenzoate  (cytosol)
   Genes: CP017183_1_286

11. 2-Octaprenyl-6-methoxy-benzoquinol methylase, EC 2.1.1.201
   S-Adenosyl-L-methionine + 2-Octaprenyl-6-methoxy-1,4-benzoquinol → H+ + S-Adenosyl-homocysteine + 2-Octaprenyl3-methyl-6-methoxy- 1,4-benzoquinol  (cytosol)
   Genes: CP017183_1_201

12. R08774, EC 2.1.1.201
   S-Adenosyl-L-methionine + 2-Polyprenyl-6-methoxy-1,4-benzoquinone → H+ + S-Adenosyl-homocysteine + 2-Polyprenyl-3-methyl-6-methoxy-1,4-benzoquinone  (cytosol)
   Genes: CP017183_1_201